Glycolysis / Gluconeogenesis in Glaciecola psychrophila 170
Subsystem of Path2Models BMID000000142663, a genome-scale metabolic model of Glaciecola psychrophila 170. It holds 41 reactions and 40 genes.
The model assigns no subsystems; reactions are grouped by the KEGG pathway of their KEGG reaction, so a group may be only a fragment of its pathway. Arrows are two-way because the pipeline did not curate directions.

1. D-fructose-1,6-bisphosphate D-glyceraldehyde-3-phosphate-lyase (glycerone-phosphate-forming), EC 4.1.2.13
   D-fructofuranose 1,6-bisphosphate(4-) ⇌ D-glyceraldehyde 3-phosphate + glycerone phosphate  (intracellular)
   Genes: C427_1514

2. D-glyceraldehyde-3-phosphate:NAD+ oxidoreductase (phosphorylating), EC 1.2.1.12, 1.2.1.13, 1.2.1.59
   H(+) + NADH(2-) + 3-phosphonato-D-glyceroyl phosphate(4-) ⇌ D-glyceraldehyde 3-phosphate + NAD(+) + phosphate  (intracellular)
   Genes: C427_1856 or C427_1863

3. D-glyceraldehyde-3-phosphate aldose-ketose-isomerase, EC 5.3.1.1
   glycerone phosphate ⇌ D-glyceraldehyde 3-phosphate  (intracellular)
   Genes: C427_3463

4. D-glyceraldehyde-3-phosphate:NADP+ oxidoreductase (phosphorylating), EC 1.2.1.13, 1.2.1.59
   H(+) + 3-phosphonato-D-glyceroyl phosphate(4-) + NADPH ⇌ NADP(+) + D-glyceraldehyde 3-phosphate + phosphate  (intracellular)
   Genes: C427_1856 or C427_1863

5. Ethanol:NADP+ oxidoreductase, EC 1.1.1.1, 1.1.1.184, 1.1.1.191, 1.1.1.2, 1.1.1.21, 1.1.1.215, 1.1.1.263, 1.1.1.265, 1.1.1.283, 1.1.1.71, 1.1.1.72, 1.1.1.79, 1.1.1.91
   H(+) + NADPH + acetaldehyde ⇌ ethanol + NADP(+)  (intracellular)
   Genes: C427_1938 or C427_3776 or C427_3955

6. ethanol:NAD+ oxidoreductase, EC 1.1.1.1, 1.1.1.6, 1.1.1.71, 1.1.1.78
   H(+) + NADH(2-) + acetaldehyde ⇌ ethanol + NAD(+)  (intracellular)
   Genes: C427_1938 or C427_3955 or C427_3776

7. ethanol:cytochrome c oxidoreductase, EC 1.1.2.8
   2 H(+) + 2 ferrocytochrome c + acetaldehyde ⇌ 2 ferricytochrome c + ethanol  (intracellular)
   Genes: C427_3776 or C427_1938 or C427_3955

8. ethanol:cytochrome c oxidoreductase, EC 1.1.2.7
   2 H(+) + 2 a reduced cytochrome cL + acetaldehyde ⇌ ethanol + 2 Cytochrome cL  (intracellular)
   Genes: C427_1938 or C427_3776 or C427_3955

9. enzyme N6-(dihydrolipoyl)lysine:NAD+ oxidoreductase, EC 1.8.1.4
   H(+) + NADH(2-) + Enzyme N6-(lipoyl)lysine ⇌ dihydrolipoylprotein + NAD(+)  (intracellular)
   Genes: C427_1450 or C427_2227 or C427_2228 or C427_1074 or C427_2945 or C427_2946 or C427_2947 or C427_1451 or C427_1452

10. acetyl-CoA:enzyme N6-(dihydrolipoyl)lysine S-acetyltransferase, EC 2.3.1.12
   dihydrolipoylprotein + acetyl-CoA(4-) ⇌ CoA + [Dihydrolipoyllysine-residue acetyltransferase] S-acetyldihydrolipoyllysine  (intracellular)
   Genes: C427_1451 or C427_1450 or C427_1452

11. R03270, EC 1.2.4.1
   H(+) + [Dihydrolipoyllysine-residue acetyltransferase] S-acetyldihydrolipoyllysine + Thiamine diphosphate ⇌ 2-Hydroxyethyl-ThPP + Enzyme N6-(lipoyl)lysine  (intracellular)
   Genes: C427_1452 or C427_1450 or C427_1451

12. pyruvate:thiamin diphosphate acetaldehydetransferase (decarboxylating), EC 1.2.4.1, 2.2.1.6, 4.1.1.1
   H(+) + H(+) + pyruvate + Thiamine diphosphate ⇌ CO(2) + 2-Hydroxyethyl-ThPP  (intracellular)
   Genes: C427_1452 or C427_4474 or C427_4475 or C427_4947 or C427_1450 or C427_1451

13. ATP:oxaloacetate carboxy-lyase (transphosphorylating;phosphoenolpyruvate-forming), EC 4.1.1.49
   CO(2) + ADP + phosphoenolpyruvate ⇌ ATP + oxaloacetate  (intracellular)
   Genes: C427_1242 or C427_4843

14. GTP:oxaloacetate carboxy-lyase (adding GTP;phosphoenolpyruvate-forming), EC 4.1.1.32
   H(+) + oxaloacetate + GTP ⇌ CO(2) + GDP(2-) + phosphoenolpyruvate  (intracellular)
   Genes: C427_1242 or C427_4843

15. pyruvate:ferredoxin 2-oxidoreductase (CoA-acetylating), EC 1.2.7.-, 1.2.7.1
   H(+) + CO(2) + reduced ferredoxin + acetyl-CoA(4-) ⇌ CoA + oxidized ferredoxin + pyruvate  (intracellular)
   Genes: C427_1450 or C427_1451 or C427_1452

16. ATP:pyruvate 2-O-phosphotransferase, EC 2.7.1.40
   pyruvate + ATP ⇌ H(+) + ADP + phosphoenolpyruvate  (intracellular)
   Genes: C427_4557 or C427_3797 or C427_1992

17. 2-phospho-D-glycerate hydro-lyase (phosphoenolpyruvate-forming), EC 4.2.1.11
   H2O + phosphoenolpyruvate ⇌ 2-phospho-D-glycerate  (intracellular)
   Genes: C427_1599

18. 2-Phospho-D-glycerate 2,3-phosphomutase, EC 5.4.2.1, 5.4.2.4
   3-phospho-D-glycerate ⇌ 2-phospho-D-glycerate  (intracellular)
   Genes: C427_0414 or C427_1088 or C427_4493

19. ITP:oxaloacetate carboxy-lyase (adding ITP; phosphoenolpyruvate-forming), EC 4.1.1.32, 4.1.1.49
   H(+) + CO(2) + phosphoenolpyruvate + IDP ⇌ ITP(3-) + oxaloacetate  (intracellular)
   Genes: C427_1242 or C427_4843

20. (S)-Lactate:NAD+ oxidoreductase, EC 1.1.1.27
   H(+) + NADH(2-) + pyruvate ⇌ (S)-lactate + NAD(+)  (intracellular)
   Genes: C427_2321 or C427_2349

21. ATP:D-fructose-6-phosphate 1-phosphotransferase, EC 2.7.1.11
   H(+) + D-fructofuranose 1,6-bisphosphate(4-) + ADP ⇌ ATP + beta-D-fructofuranose 6-phosphate(2-)  (intracellular)
   Genes: C427_3268 or C427_5274

22. D-Fructose-1,6-bisphosphate 1-phosphohydrolase, EC 3.1.3.11
   H2O + D-fructofuranose 1,6-bisphosphate(4-) ⇌ beta-D-fructofuranose 6-phosphate(2-) + phosphate  (intracellular)
   Genes: C427_5274 or C427_3268

23. alpha-D-Glucose 6-phosphate ketol-isomerase, EC 5.3.1.9
   beta-D-fructofuranose 6-phosphate(2-) ⇌ alpha-D-glucose 6-phosphate(2-)  (intracellular)
   Genes: C427_0714

24. Protein-N(pai)-phosphohistidine:sugar N(pai)-phosphotransferase, EC 2.7.1.69
   2 H(+) + alpha-D-glucose 6-phosphate(2-) + Protein histidine ⇌ D-glucopyranose + Protein N(pi)-phospho-L-histidine  (intracellular)
   Genes: C427_3197

25. Protein-N(pai)-phosphohistidine:sugar N(pai)-phosphotransferase, EC 2.7.1.69
   2 H(+) + arbutin 6-phosphate + Protein histidine ⇌ hydroquinone O-beta-D-glucopyranoside + Protein N(pi)-phospho-L-histidine  (intracellular)
   Genes: C427_3197

26. Protein-N(pai)-phosphohistidine:sugar N(pai)-phosphotransferase, EC 2.7.1.69
   2 H(+) + salicin-6-phosphate + Protein histidine ⇌ salicin + Protein N(pi)-phospho-L-histidine  (intracellular)
   Genes: C427_3197

27. alpha-D-Glucose 1-phosphate 1,6-phosphomutase, EC 5.4.2.10, 5.4.2.2, 5.4.2.5, 5.4.2.6, 5.4.2.8
   alpha-D-glucose 6-phosphate(2-) ⇌ alpha-D-glucose 1-phosphate(2-)  (intracellular)
   Genes: C427_3209

28. alpha-D-Glucose 6-phosphate ketol-isomerase, EC 5.1.3.15, 5.3.1.9
   alpha-D-glucose 6-phosphate(2-) ⇌ beta-D-glucose 6-phosphate(2-)  (intracellular)
   Genes: C427_0714 or C427_1855

29. D-glucose-6-phosphate aldose-ketose-isomerase, EC 5.3.1.9
   beta-D-fructofuranose 6-phosphate(2-) ⇌ beta-D-glucose 6-phosphate(2-)  (intracellular)
   Genes: C427_0714

30. ATP:beta-D-glucose 6-phosphotransferase, EC 2.7.1.1, 2.7.1.2
   H(+) + beta-D-glucose 6-phosphate(2-) + ADP ⇌ beta-D-glucose + ATP  (intracellular)
   Genes: C427_4551

31. D-glucose 1-epimerase, EC 5.1.3.3
   beta-D-glucose ⇌ alpha-D-glucose  (intracellular)
   Genes: C427_0905

32. ATP:alpha-D-glucose 6-phosphotransferase, EC 2.7.1.1, 2.7.1.2
   H(+) + alpha-D-glucose 6-phosphate(2-) + ADP ⇌ ATP + alpha-D-glucose  (intracellular)
   Genes: C427_4551

33. alpha-D-Glucose 6-phosphate phosphohydrolase, EC 3.1.3.9
   H2O + alpha-D-glucose 6-phosphate(2-) ⇌ phosphate + alpha-D-glucose  (intracellular)
   Genes: C427_4551

34. Polyphosphate:D-glucose 6-phosphotransferase, EC 2.7.1.63
   an oligophosphate + alpha-D-glucose ⇌ an oligophosphate + alpha-D-glucose 6-phosphate(2-)  (intracellular)
   Genes: C427_4551

35. Polyphosphate:D-glucose 6-phosphotransferase, EC 2.7.1.63
   beta-D-glucose + an oligophosphate ⇌ an oligophosphate + beta-D-glucose 6-phosphate(2-)  (intracellular)
   Genes: C427_4551

36. ADP:D-glucose 6-phosphotransferase, EC 2.7.1.147
   H(+) + AMP + beta-D-glucose 6-phosphate(2-) ⇌ beta-D-glucose + ADP  (intracellular)
   Genes: C427_4551

37. ADP:D-glucose 6-phosphotransferase, EC 2.7.1.147
   H(+) + AMP + alpha-D-glucose 6-phosphate(2-) ⇌ ADP + alpha-D-glucose  (intracellular)
   Genes: C427_4551

38. ADP:D-fructose-6-phosphate 1-phosphotransferase, EC 2.7.1.146
   H(+) + AMP + D-fructofuranose 1,6-bisphosphate(4-) ⇌ ADP + beta-D-fructofuranose 6-phosphate(2-)  (intracellular)
   Genes: C427_3268 or C427_5274

39. ATP:3-phospho-D-glycerate 1-phosphotransferase, EC 2.7.2.3
   3-phosphonato-D-glyceroyl phosphate(4-) + ADP ⇌ 3-phospho-D-glycerate + ATP  (intracellular)
   Genes: C427_1513

40. Acetate:CoA ligase (AMP-forming), EC 6.2.1.1
   diphosphate(3-) + AMP + acetyl-CoA(4-) ⇌ CoA + acetate + ATP  (intracellular)
   Genes: C427_0349

41. Acetate:CoA ligase (ADP-forming), EC 6.2.1.13
   CoA + acetate + ATP ⇌ acetyl-CoA(4-) + ADP + phosphate  (intracellular)
   Genes: C427_0349